methylerythritol phosphate pathway I in Ectocarpus
Subsystem of phaeogem Ectocarpus sp6 SP, a genome-scale metabolic model of Ectocarpus. It holds 9 reactions and 15 genes.

reaction | equation | compartment | EC | gene rule | PMID
CTP: 2-C-Methyl-D-erythritol 4-phosphate cytidylyltransferase | H+ + 2-C-methyl-D-erythritol 4-phosphate + CTP -> 4-(cytidine 5'-diphospho)-2-C-methyl-D-erythritol + diphosphate | cytosol | - | Ecto_sp6_S_contig22_6858_1 | -
ATP: 4-(Cytidine 5'-diphospho)-2-C-methyl-D-erythritol | 4-(cytidine 5'-diphospho)-2-C-methyl-D-erythritol + ATP -> H+ + 2-phospho-4-(cytidine 5'-diphospho)-2-C-methyl-D-erythritol + ADP | cytosol | - | Ecto_sp6_S_contig27_8146_1 | -
2-Phospho-4-(cytidine 5'-diphospho)-2-C-methyl-D-erythritol | 2-phospho-4-(cytidine 5'-diphospho)-2-C-methyl-D-erythritol -> 2-C-methyl-D-erythritol-2,4-cyclodiphosphate + CMP | cytosol | - | Ecto_sp6_S_contig50_13527_1 and Ecto_sp6_S_contig168_4753_1 | -
RXN-15878 | 2-C-methyl-D-erythritol-2,4-cyclodiphosphate + a reduced flavodoxin -> (E)-4-hydroxy-3-methylbut-2-en-1-yl diphosphate + an oxidized flavodoxin + H2O + H+ | cytosol | - | Ecto_sp6_S_contig5_13237_1 | -
isopentenyl-diphosphate:NAD(P)+ oxidoreductase | (E)-4-hydroxy-3-methylbut-2-en-1-yl diphosphate + 2 a reduced ferredoxin [iron-sulfur] cluster + 2 H+ -> 3-methylbut-3-en-1-yl diphosphate + 2 an oxidized ferredoxin [iron-sulfur] cluster + H2O | cytosol | - | (Ecto_sp6_S_contig52_13725_1) or (Ecto_sp6_S_contig16_4551_1) or (Ecto_sp6_S_contig50_13494_1) | -
Isopentenyl-diphosphate delta3-delta2-isomerase | 3-methylbut-3-en-1-yl diphosphate <-> prenyl diphosphate | cytosol | - | (Ecto_sp6_S_contig63_15233_1) or (Ecto_sp6_S_contig151_4222_1) or (Ecto_sp6_S_contig54_13954_1) | -
dimethyallyl diphosphate:NADP+ oxidoreductase | (E)-4-hydroxy-3-methylbut-2-en-1-yl diphosphate + 2 a reduced ferredoxin [iron-sulfur] cluster + 2 H+ -> prenyl diphosphate + 2 an oxidized ferredoxin [iron-sulfur] cluster + H2O | cytosol | - | (Ecto_sp6_S_contig52_13725_1) or (Ecto_sp6_S_contig16_4551_1) or (Ecto_sp6_S_contig50_13494_1) | -
1-Deoxy-D-xylulose-5-phosphate isomeroreductase | 2-C-methyl-D-erythritol 4-phosphate + NADP+ <-> 1-deoxy-D-xylulose 5-phosphate + NADPH + H+ | cytosol | - | Ecto_sp6_S_contig22_6901_1 | -
1-Deoxy-D-xylulose-5-phosphate pyruvate-lyase (carboxylating) | H+ + pyruvate + D-glyceraldehyde 3-phosphate -> 1-deoxy-D-xylulose 5-phosphate + CO2 | cytosol | - | (Ecto_sp6_S_contig4_11468_1) or (Ecto_sp6_S_contig10_638_1) or (Ecto_sp6_S_contig90_18339_1) | -

Genes: Ecto_sp6_S_contig27_8146_1, Ecto_sp6_S_contig22_6858_1, Ecto_sp6_S_contig22_6901_1, Ecto_sp6_S_contig4_11468_1, Ecto_sp6_S_contig10_638_1, Ecto_sp6_S_contig90_18339_1, Ecto_sp6_S_contig63_15233_1, Ecto_sp6_S_contig151_4222_1, Ecto_sp6_S_contig54_13954_1, Ecto_sp6_S_contig52_13725_1, Ecto_sp6_S_contig16_4551_1, Ecto_sp6_S_contig50_13494_1, Ecto_sp6_S_contig5_13237_1, Ecto_sp6_S_contig50_13527_1, Ecto_sp6_S_contig168_4753_1